One subsystem of Path2Models BMID000000142616, a genome-scale metabolic model of Saccharothrix espanaensis (strain ATCC 51144 / DSM 44229 / JCM 9112 / NBRC 15066 / NRRL 15764): 1 reaction and 1 gene.
The model assigns no subsystems; reactions are grouped by the KEGG pathway of their KEGG reaction, so a group may be only a fragment of its pathway. Arrows are two-way because the pipeline did not curate directions.

1. R05247, EC 1.13.11.-, 1.14.12.-
   H(+) + NADH(2-) + dioxygen + p-cumate <-> cis-5,6-dihydroxy-4-isopropylcyclohexa-1,3-dienecarboxylate + NAD(+)  (intracellular)
   Genes: BN6_62310

Subsystem: Xylene degradation